Cardiolipin Biosynthesis CL(22:6(4Z,7Z,10Z,13Z,16Z,19Z)/16:0/16:1(9Z)/18:2(9Z,12Z)) (SMP0234218)

Organism: Homo sapiens
Category: Metabolite Pathway / Metabolic

Description:
Cardiolipin (CL) is an important component of the inner mitochondrial membrane where it constitutes about 20% of the total lipid composition. It is essential for the optimal function of numerous enzymes that are involved in mitochondrial energy metabolism (Wikipedia). Cardiolipin biosynthesis occurs mainly in the mitochondria, but there also exists an alternative synthesis route for CDP-diacylglycerol that takes place in the endoplasmic reticulum. This second route may supplement this pathway. All membrane-localized enzymes are coloured dark green in the image. First, dihydroxyacetone phosphate (or glycerone phosphate) from glycolysis is used by the cytosolic enzyme glycerol-3-phosphate dehydrogenase [NAD(+)] to synthesize sn-glycerol 3-phosphate. Second, the mitochondrial outer membrane enzyme glycerol-3-phosphate acyltransferase esterifies an acyl-group to the sn-1 position of sn-glycerol 3-phosphate to form 1-acyl-sn-glycerol 3-phosphate (lysophosphatidic acid or LPA). Third, the enzyme 1-acyl-sn-glycerol-3-phosphate acyltransferase converts LPA into phosphatidic acid (PA or 1,2-diacyl-sn-glycerol 3-phosphate) by esterifying an acyl-group to the sn-2 position of the glycerol backbone. PA is then transferred to the inner mitochondrial membrane to continue cardiolipin synthesis. Fourth, magnesium-dependent phosphatidate cytidylyltransferase catalyzes the conversion of PA into CDP-diacylglycerol. Fifth, CDP-diacylglycerol--glycerol-3-phosphate 3-phosphatidyltransferase synthesizes phosphatidylglycerophosphate (PGP). Sixth, phosphatidylglycerophosphatase and protein-tyrosine phosphatase dephosphorylates PGP to form phosphatidylglycerol (PG). Last, cardiolipin synthase catalyzes the synthesis of cardiolipin by transferring a phosphatidyl group from a second CDP-diacylglycerol to PG. It requires a divalent metal cation cofactor.

Reactions among these elements:
1. Cytidine triphosphate + PA(22:6(4Z,7Z,10Z,13Z,16Z,19Z)/16:0) => Pyrophosphate + CDP-DG(22:6(4Z,7Z,10Z,13Z,16Z,19Z)/16:0); catalyst: Phosphatidate cytidylyltransferase 2 (CDS2)
2. Dihydroxyacetone phosphate + NADH => Glycerol 3-phosphate + NAD; catalyst: Glycerol-3-phosphate dehydrogenase [NAD(+)], cytoplasmic (GPD1)
3. CDP-DG(22:6(4Z,7Z,10Z,13Z,16Z,19Z)/16:0) + Glycerol 3-phosphate => PGP(22:6(4Z,7Z,10Z,13Z,16Z,19Z)/16:0) + Cytidine monophosphate; catalyst: CDP-diacylglycerol--glycerol-3-phosphate 3-phosphatidyltransferase, mitochondrial (PGS1)
4. Docosahexaenoyl-CoA + Glycerol 3-phosphate => Coenzyme A + LysoPA(22:6(4Z,7Z,10Z,13Z,16Z,19Z)/0:0); catalyst: Glycerol-3-phosphate acyltransferase (GPAM)

Proteins:
Glycerol-3-phosphate dehydrogenase [NAD(+)], cytoplasmic (GPD1, P21695); 1-Acyl-sn-glycerol-3-phosphate acyltransferase epsilon (AGPAT5, Q9NUQ2); Phosphatidate cytidylyltransferase 2 (CDS2, O95674); CDP-diacylglycerol--glycerol-3-phosphate 3-phosphatidyltransferase, mitochondrial (PGS1, Q32NB8); Phosphatidylglycerophosphatase and protein-tyrosine phosphatase 1 (PTPMT1, Q8WUK0); Cardiolipin synthase (CRLS1, Q9UJA2); Glycerol-3-phosphate acyltransferase

Genes in the diagram:
GPAM

Metabolites:
CDP-DG(16:1(9Z)/18:2(9Z,12Z)); CDP-DG(22:6(4Z,7Z,10Z,13Z,16Z,19Z)/16:0); Coenzyme A; Cytidine monophosphate; Cytidine triphosphate; Dihydroxyacetone phosphate; Docosahexaenoyl-CoA; Glycerol 3-phosphate; Hydrogen Ion; LysoPA(22:6(4Z,7Z,10Z,13Z,16Z,19Z)/0:0); NAD; NADH; PA(22:6(4Z,7Z,10Z,13Z,16Z,19Z)/16:0); PG(16:0/16:0); PGP(22:6(4Z,7Z,10Z,13Z,16Z,19Z)/16:0); Phosphate; Pyrophosphate; Water

References:
PMID 16678169, PMID 21173190, PMID 22409430, PMID 16460752, PMID 24549054, PMID 7772607, PMID 14702039, PMID 17974005